Pathway: Tuberculosis - Mycobacterium tuberculosis variant bovis BCG Pasteur 1173P2
KEGG pathway mbb05152
Organism: Mycobacterium tuberculosis variant bovis BCG Pasteur 1173P2 (Prokaryotes > Bacteria > Actinomycetota > Mycobacterium)
Genes are placed on KEGG's reference pathway by orthology. The organism may not use every step.
Class: Human Diseases > Infectious disease: bacterial

Interactions and regulation (reference wiring, genes placed by orthology):
  Key: -> activation, -| inhibition, => induced expression, =| repressed expression, --- binding, -+- dissociation, ..> indirect effect, -/- lost interaction, ... state change.
  sapM -| 1-Phosphatidyl-1D-myo-inositol 3-phosphate (dephosphorylation)

Genes:
  BCG_3880: Hypothetical protein [K14952]
  lpqH (BCG_3822): 19 kDa lipoprotein antigen precursor lpqH [K14953]
  lprG (BCG_1472c): Probable conserved lipoprotein lprG [K14954]
  lprA (BCG_1329c): Putative lipoprotein lprA [K14955]
  pstS3 (BCG_0980): Periplasmic phosphate-binding lipoprotein pstS3 [K02040]
  pstS2 (BCG_0985c): Periplasmic phosphate-binding lipoprotein pstS2 [K02040]
  pstS1 (BCG_0988): Periplasmic phosphate-binding lipoprotein pstS1 [K02040]
  dnaK (BCG_0389): Probable chaperone protein dnaK [K04043]
  groEL2 (BCG_0479): 60 KDA chaperonin 2 groel2 [K04077; EC 5.6.1.7]
  groEL1 (BCG_3487c): 60 kDa chaperonin 1 groEL1 [K04077; EC 5.6.1.7]
  esxG (BCG_0327): Conserved hypothetical protein TB9.8 [K14956]
  esxH (BCG_0328): Low molecular weight protein antigen 7 cfp7 [K14956]
  esxI (BCG_1095c): Putative ESAT-6 like protein 1 [K14956]
  esxJ (BCG_1096c): Putative ESAT-6 like protein 2 [K14956]
  esxK (BCG_1257): Putative ESAT-6 like protein 3 [K14956]
  esxL (BCG_1258): Putative ESAT-6 like protein 4 [K14956]
  esxM (BCG_1824): Conserved hypothetical protein [K14956]
  esxN (BCG_1825): Putative ESAT-6 like protein 5 [K14956]
  esxQ (BCG_3039c): Putative ESAT-6 like protein 8 esxQ [K14956]
  esxR (BCG_3042c): Putative secreted ESAT-6 like protein 9 esxR [K14956]
  esxS (BCG_3043c): PE family protein [K14956]
  esxT (BCG_3510c): Conserved hypothetical protein [K14956]
  esxU (BCG_3511c): Hypothetical protein [K14956]
  esxC (BCG_3946c): Putative ESAT-6 like protein 11 esxC [K14956]
  esxD (BCG_3947c): Conserved hypothetical protein [K14956]
  esxE (BCG_3961c): Putative ESAT-6 like protein 12 esxE [K14956]
  esxF (BCG_3962c): Putative ESAT-6 like protein 13 esxF [K14956]
  sapM (BCG_3375): Possible acid phosphatase [K21302; EC 3.1.3.64]
  pknG (BCG_0449c): Serine/threonine-protein kinase pknG [K14949; EC 2.7.11.1]
